"Histidine metabolism" in an organism or community that the file does not name
Subsystem of iPfu, Genome-scale metabolic model of Pyrococcus furiosus Strain DSM 3638 (zhanglab/GEM-iPfu), a genome-scale metabolic model of an organism or community that the file does not name. It holds 10 reactions and 9 genes.

1. 1-(5-phospho-D-ribosyl)-ATP:diphosphate phospho-alpha-D-ribosyl-transferase (R01071), EC 2.4.2.17
   Diphosphate + 1-(5-Phospho-D-ribosyl)-ATP ⇌ ATP + 5-Phospho-alpha-D-ribose 1-diphosphate (PRPP)  (cytosol)
   Genes: PF1658 and PF1657

2. Histidinol-phosphate phosphatase, monofunctional DDDD-type (HolPase) (R03013), EC 3.1.3.15
   H2O + L-Histidinol phosphate → Phosphate + L-Histidinol  (cytosol)
   Genes: PF1666
   Evidence: PMID 18223080
   Note: "The monofunctional DDDD-type HolPase were first assessed in Thermococcus onnurineus, which is conserved in some Thermococcales but distinct to the HolPases from other organisms."

3. L-Histidinol:NAD+ oxidoreductase (R03012), EC 1.1.1.23
   NAD + L-Histidinol → NADH + Proton (H+) + L-Histidinal  (cytosol)
   Genes: PF1659

4. L-histidinal:NAD+ oxidoreductase (R01163), EC 1.1.1.23
   H2O + NAD + L-Histidinal → NADH + Proton (H+) + L-Histidine (His-L)  (cytosol)
   Genes: PF1659

5. L-histidine:2-oxoglutarate aminotransferase (R01161), EC 2.6.1.38
   2-Oxoglutarate (Akg) + L-Histidine (His-L) ⇌ L-Glutamic acid (Glu-L) + Imidazol-5-yl-pyruvate  (cytosol)
   Evidence: PMID 24163338

6. Phosphoribosyl-ATP pyrophosphohydrolase (R04035), EC 3.6.1.31
   H2O + 1-(5-Phospho-D-ribosyl)-ATP → Diphosphate + Phosphoribosyl-AMP  (cytosol)
   Genes: PF1664

7. 1-(5-phospho-D-ribosyl)-AMP 1,6-hydrolase (R04037), EC 3.5.4.19
   H2O + Phosphoribosyl-AMP → 5-(5-Phospho-D-ribosylaminoformimino)-1-(5-phosphoribosyl)-imidazole-4-carboxamide  (cytosol)
   Genes: PF1664

8. N-(5-phospho-D-ribosylformimino)-5-amino-1- (5-phospho-D-ribosyl)-4-imidazolecarboxamide ketol-isomerase (R04640), EC 5.3.1.16
   5-(5-Phospho-D-ribosylaminoformimino)-1-(5-phosphoribosyl)-imidazole-4-carboxamide → N-(5'-Phospho-D-1'-ribulosylformimino)-5-amino-1-(5''-phospho-D-ribosyl)-4-imidazolecarboxamide  (cytosol)
   Genes: PF1662

9. Imidazole glycerol 3-phosphate synthase (R04558), EC 4.3.2.10
   L-Glutamine (Gln-L) + N-(5'-Phospho-D-1'-ribulosylformimino)-5-amino-1-(5''-phospho-D-ribosyl)-4-imidazolecarboxamide → L-Glutamic acid (Glu-L) + D-erythro-1-(Imidazol-4-yl)glycerol 3-phosphate + 5-Amino-1-(5-Phospho-D-ribosyl)imidazole-4-carboxamide  (cytosol)
   Genes: PF1661 and PF1663

10. D-erythro-1-(Imidazol-4-yl)glycerol 3-phosphate hydro-lyase (R03457), EC 4.2.1.19
   D-erythro-1-(Imidazol-4-yl)glycerol 3-phosphate → H2O + 3-(Imidazol-4-yl)-2-oxopropyl phosphate  (cytosol)
   Genes: PF1660
   Evidence: PMID 27717128

Genes: PF1658, PF1657, PF1659, PF1666, PF1660, PF1664, PF1661, PF1663, PF1662